Glycolysis in an organism or community that the file does not name
Subsystem of SRR9220540.asm1 (Gibbons-Lab/2021_microbiome_course_data), a genome-scale metabolic model of an organism or community that the file does not name. It holds 4 reactions and 3 genes.
The model file names no subsystems; reactions are grouped by the subsystem or pathway that their identifiers have in BiGG, VMH, KEGG or MetaCyc, so a group may be only a fragment of its pathway.

reaction | equation | compartment | EC | gene rule | PMID
2DHGLCK: Dehydrogluconokinase | 2-Dehydro-D-gluconate + ATP + 2 H+ -> 6-Phospho-2-dehydro-D-gluconate + ADP | cytosol | 2.7.1.13 | k141_453_7 | -
PGLCNDH: Phosphogluconate 2 dehydrogenase | 6-Phospho-2-dehydro-D-gluconate + Nicotinamide adenine dinucleotide phosphate - reduced <-> 6-Phospho-D-gluconate + 2 H+ + Nicotinamide adenine dinucleotide phosphate | cytosol | 1.1.1.43 | k141_1504_18 | -
GAD2ktpp: Gluconate 2 dehydrogenase  periplasm | D-Gluconate [periplasm] + Ubiquinone-8 [cytosol] <-> 2-Dehydro-D-gluconate [periplasm] + Ubiquinol-8 [cytosol] | several | - | - | -
PDH2 | Coenzyme A + FMN C17H19N4O9P + H+ + Pyruvate -> Acetyl-CoA + CO2 + Reduced FMN | cytosol | - | k141_1901_8 | -